Chloroalkane and chloroalkene degradation - Arthrobacter sp. PGP41
KEGG pathway arth00625
Organism: Arthrobacter sp. PGP41 (Prokaryotes > Bacteria > Actinomycetota > Arthrobacter)
Projected from a reference pathway through KEGG orthologs, so not all of it need apply to this organism.
Class: Metabolism > Xenobiotics biodegradation and metabolism

Reactions:
- Formaldehyde => Formate. Formaldehyde + NAD+ + H2O <=> Formate + NADH + H+ (R00604, EC 1.2.1.46). Catalysed by glutathione-independent formaldehyde dehydrogenase: fdhA (C3B78_04285), fdhA (C3B78_17335).
- Chloroacetic acid => Glycolate. Chloroacetic acid + H2O <=> Glycolate + Hydrochloric acid (R05287, EC 3.8.1.2). Catalysed by 2-haloacid dehalogenase: C3B78_09280, C3B78_09335.
- trans-3-Chloro-2-propene-1-ol => trans-3-Chloroallyl aldehyde. trans-3-Chloro-2-propene-1-ol + NAD+ <=> trans-3-Chloroallyl aldehyde + NADH + H+ (R05233, EC 1.1.1.1). Catalysed by alcohol dehydrogenase, propanol-preferring: C3B78_11130, C3B78_14730.
- cis-3-Chloro-2-propene-1-ol => cis-3-Chloroallyl aldehyde. cis-3-Chloro-2-propene-1-ol + NAD+ <=> cis-3-Chloroallyl aldehyde + NADH + H+ (R05234, EC 1.1.1.1). Catalysed by alcohol dehydrogenase, propanol-preferring: C3B78_11130, C3B78_14730.
